A KEGG organism pathway
Organism: Chlamydia trachomatis IU888 (Prokaryotes > Bacteria > Chlamydiota > Chlamydia)
Derived from the reference map by orthology, which does not show that the pathway is active here.

Genes
  BN442_2581: putative cysteine desulfurase [K04487; EC 2.8.1.7]
  BN442_7311: Cysteine desulfurase (EC 2.8.1.7) [K04487; EC 2.8.1.7]
  trmU (BN442_2871): tRNA (5-methylaminomethyl-2-thiouridylate)-methyltransferase [K00566; EC 2.8.1.13]

This pathway is Sulfur relay system - Chlamydia trachomatis IU888.
KEGG pathway ctra04122
Class: Genetic Information Processing > Folding, sorting and degradation
